Transport, Outer Membrane Porin in Escherichia coli (genome 562.48216) (part 2 of 2)
Subsystem of BiGGr 562_48216, a genome-scale metabolic model of Escherichia coli (genome 562.48216). It holds 268 reactions and 8 genes.
The model file names no subsystems; reactions are grouped by the subsystem or pathway that their identifiers have in BiGG, VMH, KEGG or MetaCyc, so a group may be only a fragment of its pathway.

- N-acetyl-D-glucosamine [extracellular space] <=> N-acetyl-D-glucosamine [periplasm]. N-Acetyl-D-glucosamine transport via diffusion (extracellular to periplasm), encoded by DMHIMHME_03691 or DMHIMHME_02963 or DMHIMHME_02392 or DMHIMHME_01556.
- L-methionine [extracellular space] <=> L-methionine [periplasm]. L-methionine transport via diffusion (extracellular to periplasm), encoded by DMHIMHME_03691 or DMHIMHME_02963 or DMHIMHME_02392 or DMHIMHME_01556.
- D-mannitol [extracellular space] <=> D-mannitol [periplasm]. mannitol transport via diffusion (extracellular to periplasm), encoded by DMHIMHME_02392 or DMHIMHME_01556 or DMHIMHME_03691 or DMHIMHME_02963.
- D-glucopyranose 6-phosphate(2-) [extracellular space] <=> D-glucopyranose 6-phosphate(2-) [periplasm]. glucose 6-phosphate transport via diffusion (extracellular to periplasm), encoded by DMHIMHME_03691 or DMHIMHME_02963 or DMHIMHME_02392 or DMHIMHME_01556.
- sodium(1+) [extracellular space] <=> sodium(1+) [periplasm]. sodium transport via diffusion (extracellular to periplasm), encoded by DMHIMHME_03691 or DMHIMHME_02963 or DMHIMHME_02392 or DMHIMHME_01556.
- molybdate [extracellular space] <=> molybdate [periplasm]. molybdate transport via diffusion (extracellular to periplasm), encoded by DMHIMHME_03691 or DMHIMHME_02963 or DMHIMHME_02392 or DMHIMHME_01556.
- nickel(2+) [extracellular space] <=> nickel(2+) [periplasm]. nickel transport via diffusion (extracellular to periplasm), encoded by DMHIMHME_03691 or DMHIMHME_02963 or DMHIMHME_02392 or DMHIMHME_01556.
- nicotinate [extracellular space] <=> nicotinate [periplasm]. Nicotinic acid transport via diffusion (extracellular to periplasm), encoded by DMHIMHME_03691 or DMHIMHME_02963 or DMHIMHME_02392 or DMHIMHME_01556.
- ammonium [extracellular space] <=> ammonium [periplasm]. ammonia transport via diffusion (extracellular to periplasm), encoded by DMHIMHME_02392 or DMHIMHME_01556 or DMHIMHME_03691 or DMHIMHME_02963.
- hydrogen peroxide [extracellular space] <=> hydrogen peroxide [periplasm]. hydrogen peroxide transport via diffusion (external), encoded by DMHIMHME_03691 or DMHIMHME_02963 or DMHIMHME_02392 or DMHIMHME_01556.
- adenine [extracellular space] <=> adenine [periplasm]. adenine transport via diffusion (extracellular to periplasm), encoded by DMHIMHME_03691 or DMHIMHME_02963 or DMHIMHME_02392 or DMHIMHME_01556.
- arsenite(3-) [extracellular space] <=> arsenite(3-) [periplasm]. arsenite transport via diffusion (extracellular to periplasm), encoded by DMHIMHME_03691 or DMHIMHME_02963 or DMHIMHME_02392 or DMHIMHME_01556.
- agmatinium(2+) [extracellular space] <=> agmatinium(2+) [periplasm]. agmatine transport via diffusion (extracellular to periplasm), encoded by DMHIMHME_03691 or DMHIMHME_02963 or DMHIMHME_02392 or DMHIMHME_01556.
- L-alanine [extracellular space] <=> L-alanine [periplasm]. L-alanine transport via diffusion (extracellular to periplasm), encoded by DMHIMHME_03691 or DMHIMHME_02392 or DMHIMHME_01556 or DMHIMHME_02963.
- beta-alanine [extracellular space] <=> beta-alanine [periplasm]. beta-alanine transport via diffusion (extracellular to periplasm), encoded by DMHIMHME_03691 or DMHIMHME_02963 or DMHIMHME_02392 or DMHIMHME_01556.
- D-alanine [extracellular space] <=> D-alanine [periplasm]. D-Alanine transport via diffusion (extracellular to periplasm), encoded by DMHIMHME_03691 or DMHIMHME_02963 or DMHIMHME_02392 or DMHIMHME_01556.
- 2-(alpha-D-mannosyl)-D-glycerate [extracellular space] <=> 2-(alpha-D-mannosyl)-D-glycerate [periplasm]. 2-O-alpha-mannosyl-D-glycerate transport via diffusion (extracellular to periplasm), encoded by DMHIMHME_03691 or DMHIMHME_02963 or DMHIMHME_02392 or DMHIMHME_01556.
- adenosine 5'-monophosphate(2-) [extracellular space] <=> adenosine 5'-monophosphate(2-) [periplasm]. AMP transport via diffusion (extracellular to periplasm), encoded by DMHIMHME_01556 or DMHIMHME_03691 or DMHIMHME_02963 or DMHIMHME_02392.
- D-fructofuranuronate [extracellular space] <=> D-fructofuranuronate [periplasm]. D-fructuronate transport via diffusion (extracellular), encoded by DMHIMHME_03691 or DMHIMHME_02963 or DMHIMHME_02392 or DMHIMHME_01556.
- aldehydo-L-arabinose [extracellular space] <=> aldehydo-L-arabinose [periplasm]. L-arabinose transport via diffusion (extracellular to periplasm), encoded by DMHIMHME_03691 or DMHIMHME_02963 or DMHIMHME_02392 or DMHIMHME_01556.
- L-argininium(1+) [extracellular space] <=> L-argininium(1+) [periplasm]. L-arginine transport via diffusion (extracellular to periplasm), encoded by DMHIMHME_03691 or DMHIMHME_02963 or DMHIMHME_02392 or DMHIMHME_01556.
- L-ascorbic acid [extracellular space] <=> L-ascorbic acid [periplasm]. L-ascorbate transport via diffusion (extracellular to periplasm), encoded by DMHIMHME_03691 or DMHIMHME_02963 or DMHIMHME_02392 or DMHIMHME_01556.
- D-glycerate [extracellular space] <=> D-glycerate [periplasm]. D-glycerate transport via diffusion (extracellular to periplasm), encoded by DMHIMHME_03691 or DMHIMHME_02963 or DMHIMHME_02392 or DMHIMHME_01556.
- butyrate [extracellular space] <=> butyrate [periplasm]. Butyrate transport via diffusion (extracellular to periplasm), encoded by DMHIMHME_03691 or DMHIMHME_02963 or DMHIMHME_02392 or DMHIMHME_01556.
- choline [extracellular space] <=> choline [periplasm]. choline transport via diffusion (extracellular to periplasm), encoded by DMHIMHME_03691 or DMHIMHME_02963 or DMHIMHME_02392 or DMHIMHME_01556.
- S-methyl-L-methionine [extracellular space] <=> S-methyl-L-methionine [periplasm]. S-methyl-L-methionine transport via diffusion (extracellular to periplasm), encoded by DMHIMHME_03691 or DMHIMHME_02963 or DMHIMHME_02392 or DMHIMHME_01556.
- iron(3+) [extracellular space] <=> iron(3+) [periplasm]. iron (III) transport via diffusion (extracellular to periplasm), encoded by DMHIMHME_03691 or DMHIMHME_02963 or DMHIMHME_02392 or DMHIMHME_01556.
- magnesium(2+) [extracellular space] <=> magnesium(2+) [periplasm]. magnesium (Mg+2) transport via diffusion (extracellular to periplasm), encoded by DMHIMHME_03691 or DMHIMHME_02963 or DMHIMHME_02392 or DMHIMHME_01556.
- zinc(2+) [extracellular space] <=> zinc(2+) [periplasm]. zinc (Zn+2) transport via diffusion (extracellular to periplasm), encoded by DMHIMHME_03691 or DMHIMHME_02963 or DMHIMHME_02392 or DMHIMHME_01556.
- cadmium(2+) [extracellular space] <=> cadmium(2+) [periplasm]. cadmium (Cd+2) transport via diffusion (extracellular to periplasm), encoded by DMHIMHME_03691 or DMHIMHME_02963 or DMHIMHME_02392 or DMHIMHME_01556.
- CO2 [extracellular space] <=> CO2 [periplasm]. CO2 transport via diffusion (extracellular to periplasm), encoded by DMHIMHME_03691 or DMHIMHME_02963 or DMHIMHME_02392 or DMHIMHME_01556.
- (R)-carnitine [extracellular space] <=> (R)-carnitine [periplasm]. L-carnitine transport via diffusion (extracellular to periplasm), encoded by DMHIMHME_03691 or DMHIMHME_02963 or DMHIMHME_02392 or DMHIMHME_01556.
- cobalt(2+) [extracellular space] <=> cobalt(2+) [periplasm]. cobalt (Co+2) transport via diffusion (extracellular to periplasm), encoded by DMHIMHME_03691 or DMHIMHME_02963 or DMHIMHME_02392 or DMHIMHME_01556.
- 2'-deoxyinosine [extracellular space] <=> 2'-deoxyinosine [periplasm]. deoxyinosine transport via diffusion (extracellular to periplasm), encoded by DMHIMHME_03691 or DMHIMHME_02963 or DMHIMHME_02392 or DMHIMHME_01556.
- 2'-deoxyinosine 5'-phosphate(2-) [extracellular space] <=> 2'-deoxyinosine 5'-phosphate(2-) [periplasm]. dIMP transport via diffusion (extracellular to periplasm), encoded by DMHIMHME_03691 or DMHIMHME_02963 or DMHIMHME_02392 or DMHIMHME_01556.
- dimethyl sulfide [extracellular space] <=> dimethyl sulfide [periplasm]. Dimethyl sulfide transport via diffusion (extracellular to periplasm), encoded by DMHIMHME_03691 or DMHIMHME_02963 or DMHIMHME_02392 or DMHIMHME_01556.
- cytosine [extracellular space] <=> cytosine [periplasm]. cytosine transport via diffusion (extracellular to periplasm), encoded by DMHIMHME_03691 or DMHIMHME_02963 or DMHIMHME_02392 or DMHIMHME_01556.
- cyanate [extracellular space] <=> cyanate [periplasm]. Cyanate transport via diffusion (extracellular to periplasm), encoded by DMHIMHME_01556 or DMHIMHME_03691 or DMHIMHME_02963 or DMHIMHME_02392.
- mercury(2+) [extracellular space] <=> mercury(2+) [periplasm]. mercury (Hg+2) transport via diffusion (extracellular to periplasm), encoded by DMHIMHME_03691 or DMHIMHME_02963 or DMHIMHME_02392 or DMHIMHME_01556.
- xanthosine [extracellular space] <=> xanthosine [periplasm]. xanthosine transport via diffusion (extracellular to periplasm), encoded by DMHIMHME_03691 or DMHIMHME_02963 or DMHIMHME_02392 or DMHIMHME_01556.
- L-cysteine zwitterion [extracellular space] <=> L-cysteine zwitterion [periplasm]. L-cysteine transport via diffusion (extracellular to periplasm), encoded by DMHIMHME_03691 or DMHIMHME_02963 or DMHIMHME_02392 or DMHIMHME_01556.
- cytidine [extracellular space] <=> cytidine [periplasm]. cytidine transport via diffusion (extracellular to periplasm), encoded by DMHIMHME_03691 or DMHIMHME_02963 or DMHIMHME_02392 or DMHIMHME_01556.
- dihydroxyacetone [extracellular space] <=> dihydroxyacetone [periplasm]. Dihydroxyacetone transport via diffusion (extracellular to periplasm), encoded by DMHIMHME_03691 or DMHIMHME_02963 or DMHIMHME_02392 or DMHIMHME_01556.
- ethanol [extracellular space] <=> ethanol [periplasm]. ethanol transport via diffusion (extracellular to periplasm), encoded by DMHIMHME_03691 or DMHIMHME_02963 or DMHIMHME_02392 or DMHIMHME_01556.
- decanoate [extracellular space] <=> decanoate [periplasm]. Decanoate transport via diffusion (extracellular to periplasm), encoded by DMHIMHME_03691 or DMHIMHME_02963 or DMHIMHME_02392 or DMHIMHME_01556.
- acetoacetate [extracellular space] <=> acetoacetate [periplasm]. acetoacetate transport via diffusion (extracellular to periplasm), encoded by DMHIMHME_03691 or DMHIMHME_02963 or DMHIMHME_02392 or DMHIMHME_01556.
- 2'-deoxyguanosine [extracellular space] <=> 2'-deoxyguanosine [periplasm]. deoxyguanosine transport via diffusion (extracellular to periplasm), encoded by DMHIMHME_03691 or DMHIMHME_02963 or DMHIMHME_02392 or DMHIMHME_01556.
- hydrogen sulfide [extracellular space] <=> hydrogen sulfide [periplasm]. h2s transport via diffusion (extracellular to periplasm), encoded by DMHIMHME_02392 or DMHIMHME_01556 or DMHIMHME_03691 or DMHIMHME_02963.
- tyraminium [extracellular space] <=> tyraminium [periplasm]. tyramine transport via diffusion (extracellular to periplasm), encoded by DMHIMHME_03691 or DMHIMHME_02963 or DMHIMHME_02392 or DMHIMHME_01556.
- cytidine 5'-monophosphate(2-) [extracellular space] <=> cytidine 5'-monophosphate(2-) [periplasm]. CMP transport via diffusion (extracellular to periplasm), encoded by DMHIMHME_03691 or DMHIMHME_02963 or DMHIMHME_02392 or DMHIMHME_01556.
- dUMP(2-) [extracellular space] <=> dUMP(2-) [periplasm]. dUMP transport via diffusion (extracellular to periplasm), encoded by DMHIMHME_03691 or DMHIMHME_02963 or DMHIMHME_02392 or DMHIMHME_01556.
- 5'-xanthylate(2-) [extracellular space] <=> 5'-xanthylate(2-) [periplasm]. XMP transport via diffusion (extracellular to periplasm), encoded by DMHIMHME_03691 or DMHIMHME_02963 or DMHIMHME_02392 or DMHIMHME_01556.
- formaldehyde [extracellular space] <=> formaldehyde [periplasm]. formaldehyde transport via diffusion (extracellular to periplasm), encoded by DMHIMHME_03691 or DMHIMHME_02963 or DMHIMHME_02392 or DMHIMHME_01556.
- copper(2+) [extracellular space] <=> copper(2+) [periplasm]. copper (Cu+2) transport via diffusion (extracellular to periplasm), encoded by DMHIMHME_02392 or DMHIMHME_01556 or DMHIMHME_03691 or DMHIMHME_02963.
- chloride [extracellular space] <=> chloride [periplasm]. chloride (Cl-1) transport via diffusion (extracellular to periplasm), encoded by DMHIMHME_03691 or DMHIMHME_02963 or DMHIMHME_02392 or DMHIMHME_01556.
- D-cysteine zwitterion [extracellular space] <=> D-cysteine zwitterion [periplasm]. D-cysteine transport via diffusion (extracellular to periplasm), encoded by DMHIMHME_03691 or DMHIMHME_02963 or DMHIMHME_02392 or DMHIMHME_01556.
- guanosine 5'-monophosphate(2-) [extracellular space] <=> guanosine 5'-monophosphate(2-) [periplasm]. GMP transport via diffusion (extracellular to periplasm), encoded by DMHIMHME_01556 or DMHIMHME_03691 or DMHIMHME_02963 or DMHIMHME_02392.
- IMP(2-) [extracellular space] <=> IMP(2-) [periplasm]. IMP transport via diffusion (extracellular to periplasm), encoded by DMHIMHME_03691 or DMHIMHME_02963 or DMHIMHME_02392 or DMHIMHME_01556.
- 1-(sn-glycero-3-O-phosphonato)-1D-myo-inositol [extracellular space] <=> 1-(sn-glycero-3-O-phosphonato)-1D-myo-inositol [periplasm]. glycero-3-phospho-1-inositol transport via diffusion (extracellular to periplasm), encoded by DMHIMHME_03691 or DMHIMHME_02963 or DMHIMHME_02392 or DMHIMHME_01556.
- sn-glycero-3-phosphoglycerol(1-) [extracellular space] <=> sn-glycero-3-phosphoglycerol(1-) [periplasm]. glycerophoglycerol transport via diffusion (extracellular to periplasm), encoded by DMHIMHME_03691 or DMHIMHME_02963 or DMHIMHME_02392 or DMHIMHME_01556.
- glycerophosphatidylethanolamine [extracellular space] <=> glycerophosphatidylethanolamine [periplasm]. glycero-3-phosphoethanolamine transport via diffusion (extracellular to periplasm), encoded by DMHIMHME_02963 or DMHIMHME_02392 or DMHIMHME_01556 or DMHIMHME_03691.
- choline alfoscerate [extracellular space] <=> choline alfoscerate [periplasm]. glycero-3-phosphocholine transport via diffusion (extracellular to periplasm), encoded by DMHIMHME_03691 or DMHIMHME_02963 or DMHIMHME_02392 or DMHIMHME_01556.
- uridine 5'-monophosphate(2-) [extracellular space] <=> uridine 5'-monophosphate(2-) [periplasm]. UMP transport via diffusion (extracellular to periplasm), encoded by DMHIMHME_02963 or DMHIMHME_02392 or DMHIMHME_01556 or DMHIMHME_03691.
- D-glucopyranose 1-phosphate(2-) [extracellular space] <=> D-glucopyranose 1-phosphate(2-) [periplasm]. D-glucose 1-phosphate transport via diffusion, encoded by DMHIMHME_03691 or DMHIMHME_02963 or DMHIMHME_02392 or DMHIMHME_01556.
- shikimate [extracellular space] <=> shikimate [periplasm]. shikimate transport via diffusion (extracellular to periplasm), encoded by DMHIMHME_03691 or DMHIMHME_02963 or DMHIMHME_02392 or DMHIMHME_01556.
- manganese(2+) [extracellular space] <=> manganese(2+) [periplasm]. Manganese (Mn+2) transport via diffusion (extracellular to periplasm), encoded by DMHIMHME_03691 or DMHIMHME_02963 or DMHIMHME_02392 or DMHIMHME_01556.
- alpha-D-galactose 1-phosphate(2-) [extracellular space] <=> alpha-D-galactose 1-phosphate(2-) [periplasm]. D-galactose 1-phosphate transport via diffusion (extracellular to periplasm), encoded by DMHIMHME_03691 or DMHIMHME_02963 or DMHIMHME_02392 or DMHIMHME_01556.
- superoxide [extracellular space] <=> superoxide [periplasm]. superoxide anion transport via diffusion (extracellular to periplasm), encoded by DMHIMHME_02392 or DMHIMHME_01556 or DMHIMHME_03691 or DMHIMHME_02963.
- L-homoserine [extracellular space] <=> L-homoserine [periplasm]. L-homoserine transport via diffusion (extracellular to periplasm), encoded by DMHIMHME_03691 or DMHIMHME_02963 or DMHIMHME_02392 or DMHIMHME_01556.
- sulfur dioxide [extracellular space] <=> sulfur dioxide [periplasm]. SO2 transport via diffusion (extracellular to periplasm), encoded by DMHIMHME_03691 or DMHIMHME_02963 or DMHIMHME_02392 or DMHIMHME_01556.
- 2'-deoxyadenosine 5'-monophosphate(2-) [extracellular space] <=> 2'-deoxyadenosine 5'-monophosphate(2-) [periplasm]. dAMP transport via diffusion (extracellular to periplasm), encoded by DMHIMHME_03691 or DMHIMHME_02963 or DMHIMHME_02392 or DMHIMHME_01556.
- 2'-deoxycytosine 5'-monophosphate(2-) [extracellular space] <=> 2'-deoxycytosine 5'-monophosphate(2-) [periplasm]. dCMP transport via diffusion (extracellular to periplasm), encoded by DMHIMHME_03691 or DMHIMHME_02963 or DMHIMHME_02392 or DMHIMHME_01556.
- 2'-deoxyguanosine 5'-monophosphate(2-) [extracellular space] <=> 2'-deoxyguanosine 5'-monophosphate(2-) [periplasm]. dGMP transport via diffusion (extracellular to periplasm), encoded by DMHIMHME_03691 or DMHIMHME_02963 or DMHIMHME_02392 or DMHIMHME_01556.
- dTMP(2-) [extracellular space] <=> dTMP(2-) [periplasm]. dTMP transport via diffusion (extracellular to periplasm), encoded by DMHIMHME_03691 or DMHIMHME_02963 or DMHIMHME_02392 or DMHIMHME_01556.
- O-acetyl-L-serine [extracellular space] <=> O-acetyl-L-serine [periplasm]. O-Acetyl-L-serine transport via diffusion (extracellular to periplasm), encoded by DMHIMHME_02392 or DMHIMHME_01556 or DMHIMHME_03691 or DMHIMHME_02963.
- D-alanyl-D-alanine zwitterion [extracellular space] <=> D-alanyl-D-alanine zwitterion [periplasm]. D-alanyl-D-alanine (DalaDala) transport via diffusion (extracellular to periplasm), encoded by DMHIMHME_03691 or DMHIMHME_02963 or DMHIMHME_02392 or DMHIMHME_01556.
- (S)-malate(2-) [extracellular space] <=> (S)-malate(2-) [periplasm]. Malate transport via diffusion (extracellular to periplasm), encoded by DMHIMHME_03691 or DMHIMHME_02963 or DMHIMHME_02392 or DMHIMHME_01556.
- nitrate [extracellular space] <=> nitrate [periplasm]. nitrate transport via diffusion (extracellular to periplasm), encoded by DMHIMHME_02392 or DMHIMHME_03691 or DMHIMHME_02963 or DMHIMHME_01556.
- D-ribofuranose [extracellular space] <=> D-ribofuranose [periplasm]. ribose transport via diffusion (extracellular to periplasm), encoded by DMHIMHME_03691 or DMHIMHME_02963 or DMHIMHME_02392 or DMHIMHME_01556.
- thiamine(1+) [extracellular space] <=> thiamine(1+) [periplasm]. Thiamine transport via diffusion (extracellular to periplasm), encoded by DMHIMHME_03691 or DMHIMHME_02963 or DMHIMHME_02392 or DMHIMHME_01556.
- L-xylulose [extracellular space] <=> L-xylulose [periplasm]. L-xylulose transport via diffusion (extracellular to periplasm), encoded by DMHIMHME_03691 or DMHIMHME_02963 or DMHIMHME_02392 or DMHIMHME_01556.
- aldehydo-D-allose [extracellular space] <=> aldehydo-D-allose [periplasm]. Allose transport via diffusion (extracellular to periplasm), encoded by DMHIMHME_02963 or DMHIMHME_03691 or DMHIMHME_02392 or DMHIMHME_01556.
- 3,4-dihydroxyphenylacetaldehyde [extracellular space] <=> 3,4-dihydroxyphenylacetaldehyde [periplasm]. dihydroxyphenylacetaldehyde transport via diffusion (extracellular to periplasm), encoded by DMHIMHME_03691 or DMHIMHME_02963 or DMHIMHME_02392 or DMHIMHME_01556.
- L-proline [extracellular space] <=> L-proline [periplasm]. L-proline transport via diffusion (extracellular to periplasm), encoded by DMHIMHME_02392 or DMHIMHME_01556 or DMHIMHME_03691 or DMHIMHME_02963.
- guanosine [extracellular space] <=> guanosine [periplasm]. guanosine transport via diffusion (extracellular to periplasm), encoded by DMHIMHME_03691 or DMHIMHME_02963 or DMHIMHME_02392 or DMHIMHME_01556.
- D-glucitol [extracellular space] <=> D-glucitol [periplasm]. D-sorbitol transport via diffusion (extracellular to periplasm), encoded by DMHIMHME_03691 or DMHIMHME_02963 or DMHIMHME_02392 or DMHIMHME_01556.
- formate [extracellular space] <=> formate [periplasm]. formate transport via diffusion (extracellular to periplasm), encoded by DMHIMHME_03691 or DMHIMHME_02963 or DMHIMHME_02392 or DMHIMHME_01556.
- 2-oxoglutarate(2-) [extracellular space] <=> 2-oxoglutarate(2-) [periplasm]. alpha-ketoglutarate transport via diffusion (extracellular to periplasm), encoded by DMHIMHME_03691 or DMHIMHME_02963 or DMHIMHME_02392 or DMHIMHME_01556.
- 1-(5-hydroxy-2-oxo-2,3-dihydroimidazol-4-yl)urea [extracellular space] <=> 1-(5-hydroxy-2-oxo-2,3-dihydroimidazol-4-yl)urea [periplasm]. allantoin transport via diffusion (extracellular to periplasm), encoded by DMHIMHME_03691 or DMHIMHME_02963 or DMHIMHME_02392 or DMHIMHME_01556.
- L-asparagine [extracellular space] <=> L-asparagine [periplasm]. L-asparagine transport via diffusion (extracellular to periplasm), encoded by DMHIMHME_03691 or DMHIMHME_02963 or DMHIMHME_02392 or DMHIMHME_01556.
- propanal [extracellular space] <=> propanal [periplasm]. propanal transport via diffusion (extracellular to periplasm), encoded by DMHIMHME_03691 or DMHIMHME_02963 or DMHIMHME_02392 or DMHIMHME_01556.
- calcium(2+) [extracellular space] <=> calcium(2+) [periplasm]. calcium (Ca+2) transport via diffusion (extracellular to periplasm) (EC 3.6.3.8), encoded by DMHIMHME_03691 or DMHIMHME_02963 or DMHIMHME_02392 or DMHIMHME_01556.
- copper(1+) [extracellular space] <=> copper(1+) [periplasm]. copper (Cu+1) transport via diffusion (extracellular to periplasm), encoded by DMHIMHME_03691 or DMHIMHME_02963 or DMHIMHME_02392 or DMHIMHME_01556.
- (R)-propane-1,2-diol [extracellular space] <=> (R)-propane-1,2-diol [periplasm]. (R)-Propane-1,2-diol transport via diffusion (extracellular to periplasm), encoded by DMHIMHME_03691 or DMHIMHME_02963 or DMHIMHME_02392 or DMHIMHME_01556.
- L-prolinylglycine zwitterion [extracellular space] <=> L-prolinylglycine zwitterion [periplasm]. L-Prolinylglycine transport via diffusion (extracellular to periplasm), encoded by DMHIMHME_03691 or DMHIMHME_02963 or DMHIMHME_02392 or DMHIMHME_01556.
- beta-D-fructofuranose 6-phosphate(2-) [extracellular space] <=> beta-D-fructofuranose 6-phosphate(2-) [periplasm]. fructose 6-phosphate transport via diffusion (extracellular to periplasm), encoded by DMHIMHME_03691 or DMHIMHME_02963 or DMHIMHME_02392 or DMHIMHME_01556.
- alpha-D-glucosamine 6-phosphate(1-) [extracellular space] <=> alpha-D-glucosamine 6-phosphate(1-) [periplasm]. D-glucosamine 6-phosphate transport via diffusion (extracellular to periplasm), encoded by DMHIMHME_03691 or DMHIMHME_02963 or DMHIMHME_02392 or DMHIMHME_01556.
- L-cysteinylglycine zwitterion [extracellular space] <=> L-cysteinylglycine zwitterion [periplasm]. L-Cysteinylglycine transport via diffusion (extracellular to periplasm), encoded by DMHIMHME_03691 or DMHIMHME_02963 or DMHIMHME_02392 or DMHIMHME_01556.
- glutathione disulfide(2-) [extracellular space] <=> glutathione disulfide(2-) [periplasm]. glutathione (ox) transport via diffusion (extracellular to periplasm), encoded by DMHIMHME_03691 or DMHIMHME_02963 or DMHIMHME_02392 or DMHIMHME_01556.
- glutathionate(1-) [extracellular space] <=> glutathionate(1-) [periplasm]. glutathione transport via diffusion (extracellular to periplasm), encoded by DMHIMHME_03691 or DMHIMHME_02963 or DMHIMHME_02392 or DMHIMHME_01556.
- L-galactonate [extracellular space] <=> L-galactonate [periplasm]. L-galactonate transport via diffusion (extracellular to periplasm), encoded by DMHIMHME_01556 or DMHIMHME_02392 or DMHIMHME_02963 or DMHIMHME_03691.
- (R)-malate(2-) [extracellular space] <=> (R)-malate(2-) [periplasm]. D-Malate transport via diffusion (extracellular to periplasm), encoded by DMHIMHME_02392 or DMHIMHME_01556 or DMHIMHME_03691 or DMHIMHME_02963.
- orotate [extracellular space] <=> orotate [periplasm]. Orotate transport via diffusion (extracellular to periplasm), encoded by DMHIMHME_02392 or DMHIMHME_02963 or DMHIMHME_01556 or DMHIMHME_03691.
- 5-dehydro-D-gluconate [extracellular space] <=> 5-dehydro-D-gluconate [periplasm]. 5-Dehydro-D-gluconate transport via diffusion (extracellular to periplasm), encoded by DMHIMHME_02392 or DMHIMHME_03691 or DMHIMHME_02963 or DMHIMHME_01556.
- tungstate [extracellular space] <=> tungstate [periplasm]. tungstate transport via diffusion (extracellular to periplasm), encoded by DMHIMHME_02963 or DMHIMHME_01556 or DMHIMHME_02392 or DMHIMHME_03691.
- S-methyl-5-thio-D-ribofuranose [extracellular space] <=> S-methyl-5-thio-D-ribofuranose [periplasm]. 5-Methylthio-D-ribose transport via proton diffusion (extracellular to periplasm), encoded by DMHIMHME_02392 or DMHIMHME_02963 or DMHIMHME_01556 or DMHIMHME_03691.
- propionate [extracellular space] <=> propionate [periplasm]. propionate transport via diffusion, encoded by DMHIMHME_03691 or DMHIMHME_02392 or DMHIMHME_02963 or DMHIMHME_01556.
- psicosyllysine(1+) [extracellular space] <=> psicosyllysine(1+) [periplasm]. psicoselysine transporter via diffusion (extracellular), encoded by DMHIMHME_02963 or DMHIMHME_01556 or DMHIMHME_02392 or DMHIMHME_03691.
- thymine [extracellular space] <=> thymine [periplasm]. thymine transport via diffusion (extracellular to periplasm), encoded by DMHIMHME_03691 or DMHIMHME_02392 or DMHIMHME_01556 or DMHIMHME_02963.
- L-alanyl-D-glutamate(1-) [extracellular space] <=> L-alanyl-D-glutamate(1-) [periplasm]. L-alanyl-D-glutamate transport via diffusion (extracellular to periplasm), encoded by DMHIMHME_01556 or DMHIMHME_02392 or DMHIMHME_03691 or DMHIMHME_02963.
- 3-hydroxypropionate [extracellular space] <=> 3-hydroxypropionate [periplasm]. 3-hydroxypropionate transport via diffusion (extracellular to periplasm), encoded by DMHIMHME_02392 or DMHIMHME_02963 or DMHIMHME_01556 or DMHIMHME_03691.
- minocycline zwitterion [extracellular space] <=> minocycline zwitterion [periplasm]. Minocycline transport via diffusion (extracellular to periplasm), encoded by DMHIMHME_02392 or DMHIMHME_03691 or DMHIMHME_02963 or DMHIMHME_01556.
- doxorubicin [extracellular space] <=> doxorubicin [periplasm]. Doxorubicin transport via diffusion (extracellular to periplasm), encoded by DMHIMHME_02963 or DMHIMHME_01556 or DMHIMHME_02392 or DMHIMHME_03691.
- selenate [extracellular space] <=> selenate [periplasm]. selenate transport via diffusion (extracellular to periplasm), encoded by DMHIMHME_02392 or DMHIMHME_02963 or DMHIMHME_01556 or DMHIMHME_03691.
- methanol [extracellular space] <=> methanol [periplasm]. Methanol transport via diffusion (extracellular to periplasm), encoded by DMHIMHME_02963 or DMHIMHME_02392 or DMHIMHME_01556 or DMHIMHME_03691.
- tetracycline zwitterion [extracellular space] <=> tetracycline zwitterion [periplasm]. Tetracycline transport via diffusion (extracellular to periplasm), encoded by DMHIMHME_02963 or DMHIMHME_03691 or DMHIMHME_02392 or DMHIMHME_01556.
- chloramphenicol [extracellular space] <=> chloramphenicol [periplasm]. Chloramphenicol transport via diffusion (extracellular to periplasm), encoded by DMHIMHME_01556 or DMHIMHME_02963 or DMHIMHME_02392 or DMHIMHME_03691.
- L-alanyl-L-glutamate(1-) [extracellular space] <=> L-alanyl-L-glutamate(1-) [periplasm]. L-alanyl-L-glutamate transport via diffusion (extracellular to periplasm), encoded by DMHIMHME_02392 or DMHIMHME_03691 or DMHIMHME_02963 or DMHIMHME_01556.
- selenite(2-) [extracellular space] <=> selenite(2-) [periplasm]. selenite transport via diffusion (extracellular to periplasm), encoded by DMHIMHME_02392 or DMHIMHME_02963 or DMHIMHME_01556 or DMHIMHME_03691.
- D-tartrate(2-) [extracellular space] <=> D-tartrate(2-) [periplasm]. D-tartrate transport via diffusion (extracellular to periplasm), encoded by DMHIMHME_02392 or DMHIMHME_01556 or DMHIMHME_03691 or DMHIMHME_02963.
- biotinate [extracellular space] <=> biotinate [periplasm]. Biotin transport via diffusion (extracellular to periplasm), encoded by DMHIMHME_01556 or DMHIMHME_02392 or DMHIMHME_03691 or DMHIMHME_02963.
- hydroquinone O-beta-D-glucopyranoside [extracellular space] => hydroquinone O-beta-D-glucopyranoside [periplasm]. arbutin transport via diffusion (extracellular to periplasm), encoded by DMHIMHME_01556 or DMHIMHME_02963 or DMHIMHME_02392 or DMHIMHME_03691.
- pyridoxal [extracellular space] <=> pyridoxal [periplasm]. pyridoxal transport via diffusion (extracellular), encoded by DMHIMHME_01556 or DMHIMHME_02963 or DMHIMHME_02392 or DMHIMHME_03691.
- pyridoxine [extracellular space] <=> pyridoxine [periplasm]. pyridoxine transport via diffusion (extracellular), encoded by DMHIMHME_01556 or DMHIMHME_02963 or DMHIMHME_02392 or DMHIMHME_03691.
- D-xylonate [extracellular space] <=> D-xylonate [periplasm]. D-xylonate transport via diffusion (extracellular), encoded by DMHIMHME_02392 or DMHIMHME_02963 or DMHIMHME_01556.
- pyridoxaminium(1+) [extracellular space] <=> pyridoxaminium(1+) [periplasm]. pyridoxamine transport via diffusion (extracellular), encoded by DMHIMHME_01556 or DMHIMHME_02963 or DMHIMHME_02392 or DMHIMHME_03691.
- pseudouridine [extracellular space] <=> pseudouridine [periplasm]. Pseudouridine transport via diffusion (extracellular to periplasm), encoded by DMHIMHME_02963 or DMHIMHME_02392 or DMHIMHME_01556 or DMHIMHME_03691.
- N,N'-diacetylchitobiose [extracellular space] <=> N,N'-diacetylchitobiose [periplasm]. chitobiose transport via diffusion (extracellular to periplasm), encoded by DMHIMHME_01556 or DMHIMHME_02963 or DMHIMHME_02392 or DMHIMHME_03691 or DMHIMHME_03312.
- (S)-carnitine [extracellular space] <=> (S)-carnitine [periplasm]. D-carnitine transport via diffusion (extracellular to periplasm), encoded by DMHIMHME_02392 or DMHIMHME_01556 or DMHIMHME_03691 or DMHIMHME_02963.
- cellobiose [extracellular space] <=> cellobiose [periplasm]. Cellobiose transport via diffusion (extracellular to periplasm), encoded by DMHIMHME_03691 or DMHIMHME_02392 or DMHIMHME_02963 or DMHIMHME_01556.
- 7H-purine-2,6,8-triol [extracellular space] <=> 7H-purine-2,6,8-triol [periplasm]. uric acid transport, encoded by DMHIMHME_01556 or DMHIMHME_03691 or DMHIMHME_02963 or DMHIMHME_02392.
- fluoride [periplasm] <=> fluoride [extracellular space]. Fluoride transport via diffusion, encoded by DMHIMHME_03691 or DMHIMHME_02963 or DMHIMHME_01556 or DMHIMHME_02392.
- L-cystine [extracellular space] <=> L-cystine [periplasm]. L cystine transport via diffusion extracellular to periplasm, encoded by DMHIMHME_02963 or DMHIMHME_03691 or DMHIMHME_02392 or DMHIMHME_01556.
- (-)-quinic acid [extracellular space] <=> (-)-quinic acid [periplasm]. Quinate transport via diffusion (extracellular to periplasm), encoded by DMHIMHME_01556 or DMHIMHME_02392 or DMHIMHME_03691 or DMHIMHME_02963.